Glyoxylate and dicarboxylate metabolism in Brevibacterium aurantiacum
Subsystem of KBase model GCF_001729525.1, a genome-scale metabolic model of Brevibacterium aurantiacum. It holds 12 reactions and 21 genes.
The model file names no subsystems; reactions are grouped by the subsystem or pathway that their identifiers have in BiGG, VMH, KEGG or MetaCyc, so a group may be only a fragment of its pathway.

1. (R)-Glycerate:NAD+ oxidoreductase (rxn01280_c0), EC 1.1.1.60
   NAD + Glycerate <=> NADH + H+ + Tartronate semialdehyde  (cytosol)
   Genes: BLSMQ_RS04075
   KEGG R01745

2. hydroxypyruvate aldose-ketose-isomerase (rxn01015_c0), EC 5.3.1.22
   Hydroxypyruvate <=> Tartronate semialdehyde  (cytosol)
   Genes: BLSMQ_RS04070
   KEGG R01394

3. (R)-Glycerate:NADP+ oxidoreductase (rxn01281_c0), EC 1.1.1.60
   NADP + Glycerate <=> NADPH + H+ + Tartronate semialdehyde  (cytosol)
   Genes: BLSMQ_RS04075
   KEGG R01747

4. isocitrate glyoxylate-lyase (succinate-forming) (rxn00336_c0), EC 4.1.3.1
   Isocitrate <=> Succinate + Glyoxalate  (cytosol)
   Genes: BLSMQ_RS02030
   KEGG R00479

5. aldehyde dehydrogenase (glyoxylate, NAD) (rxn05734_c0)
   H2O + NAD + Glyoxalate <=> NADH + 2 H+ + Oxalate  (cytosol)
   Genes: BLSMQ_RS06675 and BLSMQ_RS03370 and BLSMQ_RS16255 and BLSMQ_RS01640 and BLSMQ_RS04225 and BLSMQ_RS05960 and BLSMQ_RS18405

6. glyoxylate carboxy-lyase (dimerizing; tartronate-semialdehyde-forming) (rxn00010_c0), EC 4.1.1.47
   2 Glyoxalate + H+ => CO2 + Tartronate semialdehyde  (cytosol)
   Genes: BLSMQ_RS04080
   KEGG R00013

7. hydrogen-peroxide:hydrogen-peroxide oxidoreductase (rxn00006_c0), EC 1.11.1.21, 1.11.1.6
   2 H2O2 => 2 H2O + O2  (cytosol)
   Genes: BLSMQ_RS03470 and BLSMQ_RS06050
   KEGG R00009

8. 10-Formyltetrahydrofolate amidohydrolase (rxn00691_c0), EC 3.5.1.10
   H2O + 10-Formyltetrahydrofolate => Formate + H+ + Tetrahydrofolate  (cytosol)
   Genes: BLSMQ_RS06265 and BLSMQ_RS00625
   KEGG R00944

9. Formate:NAD+ oxidoreductase (rxn00371_c0), EC 1.17.1.9, 1.2.1.2
   NAD + Formate => NADH + CO2  (cytosol)
   Genes: (BLSMQ_RS18955 and BLSMQ_RS18960) or BLSMQ_RS18950 or BLSMQ_RS15655
   KEGG R00519

10. L-Glutamate:ferredoxin oxidoreductase (transaminating) (rxn12822_c0), EC 1.4.7.1
   2 L-Glutamate + 2 Oxidizedferredoxin <=> 2-Oxoglutarate + L-Glutamine + 2 H+ + 2 Reducedferredoxin  (cytosol)
   Genes: BLSMQ_RS17985
   KEGG R00021

11. glycolaldehyde:NAD+ oxidoreductase (rxn00979_c0), EC 1.2.1.21
   H2O + NAD + Glycolaldehyde => NADH + 2 H+ + Glycolate  (cytosol)
   KEGG R01333

12. Glycolate:oxygen 2-oxidoreductase (rxn00333_c0), EC 1.1.3.15
   O2 + Glycolate => H2O2 + Glyoxalate  (cytosol)
   Genes: BLSMQ_RS12680
   KEGG R00475

Genes: BLSMQ_RS04075, BLSMQ_RS02030, BLSMQ_RS04070, BLSMQ_RS06675, BLSMQ_RS03370, BLSMQ_RS16255, BLSMQ_RS01640, BLSMQ_RS04225, BLSMQ_RS05960, BLSMQ_RS18405, BLSMQ_RS03470, BLSMQ_RS06050, BLSMQ_RS04080, BLSMQ_RS12680, BLSMQ_RS06265, BLSMQ_RS00625, BLSMQ_RS17985, BLSMQ_RS18955, BLSMQ_RS18960, BLSMQ_RS18950, BLSMQ_RS15655